EromaleaeSJ2008 (maureencarey/paradigm): genome-scale metabolic model of an organism or community that the file does not name
File with_biomass_EromaleaeSJ2008.xml in the GitHub repository maureencarey/paradigm.

The model has 755 reactions, 772 metabolites and 172 genes. Metabolites by compartment: cytosol 640, extracellular space 123, periplasm 7, compartment g 1, extracellular 1.
The model file names no subsystems; reactions are grouped by the subsystem or pathway that their identifiers have in BiGG, VMH, KEGG or MetaCyc, so a group may be only a fragment of its pathway.

Subsystems (reactions, genes):
- Exchange and demand reactions: 125, 0
- Glycerolipid metabolism: 105, 6
- Transport: 94, 16
- Reactions with no subsystem: 66, 21
- Nucleotide Salvage Pathway: 52, 18
- Transport, extracellular: 36, 6
- Cofactor and Prosthetic Group Biosynthesis: 34, 23
- tRNA charging: 20, 23
- Glycerophospholipid metabolism: 18, 10
- Alternate Carbon Metabolism: 13, 12
- Glycolysis / Gluconeogenesis: 12, 12
- Phospholipid Biosynthesis: 11, 11
- Membrane Lipid Metabolism: 10, 1
- Cell Envelope Biosynthesis: 8, 6
- Pentose phosphate pathway: 8, 7
- Fatty acid activation: 7, 2
- Transport, Inner Membrane: 7, 1
- Oxidative Phosphorylation: 6, 7
- Valine, leucine and isoleucine degradation: 5, 4
- Folate biosynthesis: 5, 2
- Glycine and Serine Metabolism: 4, 3
- Folate Metabolism: 4, 3
- Nucleotide Metabolism: 4, 4
- Cysteine Metabolism: 4, 5
- Nucleotides: 4, 5
- Methylglyoxal Metabolism: 3, 2
- Lipid & Cell Wall Metabolism: 3, 2
- Purine and Pyrimidine Biosynthesis: 3, 5
- Energy Metabolism: 3, 1
- Lipids: 3, 2
- Fructose and mannose metabolism: 3, 2
- Fatty Acid Metabolism: 3, 2
- Phosphoglycerolipid metabolism: 3, 0
- Lipopolysaccharide Biosynthesis / Recycling: 2, 1
- Biomass and maintenance functions: 2, 5
- Aminosugars metabolism: 2, 2
- Glutamate metabolism: 2, 2
- Sterol Biosynthesis: 2, 2
- Teichoic acid biosynthesis: 2, 3
- ATP-driven transport: 2, 1
- N-Glycan biosynthesis: 2, 2
- Pyruvate metabolism: 2, 1
- Glutathione metabolism: 2, 1
- Cholesterol metabolism: 2, 3
- Pyrimidine metabolism: 2, 1
- NAD Metabolism: 2, 1
- Phospholipid Metabolism: 2, 2
- One carbon pool by folate: 2, 1
- Gluconeogenesis: 1, 1
- Benzoate degradation: 1, 1
- Alanine and Aspartate Metabolism: 1, 1
- ROS Detoxification: 1, 1
- Cofactor and Prosthetic Group Metabolism: 1, 2
- Pentose and glucuronate interconversions: 1, 1
- Riboflavin metabolism: 1, 1
- Fatty acid biosynthesis: 1, 2
- Xylose Metabolism: 1, 1
- Pyrimidine Biosynthesis: 1, 1
- Amino sugar and nucleotide sugar metabolism: 1, 1
- Nucleotides and nucleic acids: 1, 1
- Phosphate and sulfur: 1, 1
- Threonine and Lysine Metabolism: 1, 1
- Methionine Metabolism: 1, 1
- Other Amino Acid Metabolism: 1, 1
- Purine metabolism: 1, 1
- Sphingolipid metabolism: 1, 2
- Transport, Golgi Apparatus: 1, 1
- Tetrahydrobiopterin: 1, 1
- Quinone Biosynthesis: 1, 1
- Glycine, serine and threonine metabolism: 1, 1
- Nitrite metabolism: 1, 1
- Arginine and proline metabolism: 1, 1
- Anaplerotic Reactions: 1, 1
- Fatty Acid Degradation: 1, 2
- Valine, leucine, and isoleucine metabolism: 1, 1
- Lipid Metabolism: 1, 1
- Translation: 1, 1
- Central Metabolism: 1, 1
- Aromatic Compound degradation: 1, 1
- Alternate Carbon, Butanediol Metabolism: 1, 3
- Redox Metabolism: 1, 0
- Amino acids and related molecules: 1, 0
- Starch and sucrose metabolism: 1, 0
- Glycolysis/Gluconeogensis/Butanoate metabolism: 1, 0
- Selenoamino acid metabolism: 1, 0
- Pyruvate metabolism;Glyoxylate metabolism: 1, 0
- Intracellular demand: 1, 0

Biomass reaction generic_biomass: 0.1364 L-Alanine + 0.1349 L-Arginine + 0.6245 L-Asparagine + 0.2994 L-Aspartate + 60.01 ATP + 0.0674 L-Cysteine + 0.1353 L-Glutamine + 0.3505 L-Glutamate + 0.1827 Glycine + 0.1063 L-Histidine + 0.3566 L-Isoleucine + 0.3405 L-Leucine + 0.5124 L-Lysine + 0.1019 L-Methionine + 0.1823 L-Phenylalanine + 0.1085 L-Proline + 0.3055 L-Serine + 0.2045 L-Threonine + 0.02095 L-Tryptophan + 0.1379 L-Tyrosine + 0.203 L-Valine => 59.81 ADP + biomass + 59.81 H+ + 59.806 Phosphate

Biomass reaction protein aggregate reaction for biomass: 0.1364 L-Alanyl-tRNA(Ala) + 0.1349 L-Arginyl-tRNA(Arg) + 0.6245 L-Asparaginyl-tRNA(Asn) + 0.2994 L-Aspartyl-tRNA(Asp) + 0.0674 L-Cysteinyl-tRNA(Cys) + 0.1 N Formylmethionyl tRNA + 0.1353 L-Glutaminyl-tRNA(Gln) + 0.3505 L-Glutamyl-tRNA(Glu) + 0.1827 Glycyl-tRNA(Gly) + 0.1063 L-Histidyl-tRNA(His) + 0.3566 L-Isoleucyl-tRNA(Ile) + 0.3405 L-Leucyl-tRNA(Leu) + 0.5124 L-Lysine-tRNA (Lys) + 0.1019 L-Methionyl-tRNA (Met) + 0.1823 L-Phenylalanyl-tRNA(Phe) + 0.1085 L-Prolyl-tRNA(Pro) + 0.3055 L-Seryl-tRNA(Ser) + 0.2045 L-Threonyl-tRNA(Thr) + 0.02095 L-Tryptophanyl-tRNA(Trp) + 0.1379 L-Tyrosyl-tRNA(Tyr) + 0.203 L-Valyl-tRNA(Val) => protein